Brevundimonas-naejangsanensis (paromita98/RECONSTRUCTION-OF-GENOME-SCALE-METABOLIC-MODEL): 4-amino-2-methyl-5-diphosphomethylpyrimidine biosynthesis II
Organism: Brevundimonas naejangsanensis
10 reactions and 1 gene.

1. Pyridoxine:NADP+ 4-oxidoreductase, EC 1.1.1.65
   NADP + Pyridoxol <=> H+ + NADPH + Pyridoxal  (cytosol)

2. ATP:pyridoxal 5'-phosphotransferase, EC 2.7.1.35
   ATP + Pyridoxal => H+ + ADP + Pyridoxal phosphate  (cytosol)

3. pyridoxine 5'-phosphate oxidase (anaerboic, EC 1.4.3.5
   NAD + Pyridoxine phosphate <=> H+ + NADH + Pyridoxal phosphate  (cytosol)
   Genes: NZ_CP032707_1_2543847_2544503

4. Pyridoxamine:oxygen oxidoreductase (deaminating), EC 1.4.3.5
   H2O + O2 + PM => H2O2 + NH3 + Pyridoxal  (cytosol)
   Genes: NZ_CP032707_1_2543847_2544503

5. Pyridoxine:oxygen oxidoreductase (deaminating), EC 1.4.3.5
   O2 + Pyridoxol => H2O2 + Pyridoxal  (cytosol)
   Genes: NZ_CP032707_1_2543847_2544503

6. ATP:pyridoxine 5'-phosphotransferase, EC 2.7.1.35
   ATP + Pyridoxol => H+ + ADP + Pyridoxine phosphate  (cytosol)

7. Pyridoxine 5-phosphate:oxygen oxidoreductase (deaminating), EC 1.4.3.5
   O2 + Pyridoxine phosphate => H2O2 + Pyridoxal phosphate  (cytosol)
   Genes: NZ_CP032707_1_2543847_2544503

8. ATP:pyridoxal 5'-phosphotransferase, EC 2.7.1.35
   ATP + PM => H+ + ADP + Pyridoxamine phosphate  (cytosol)

9. Pyridoxamine-5'-phosphate:oxygen oxidoreductase (deaminating), EC 1.4.3.5
   H2O + O2 + Pyridoxamine phosphate => H2O2 + NH3 + Pyridoxal phosphate  (cytosol)
   Genes: NZ_CP032707_1_2543847_2544503

10. ATP:4-amino-2-methyl-5-phosphomethylpyrimidine phosphotransferase, EC 2.7.4.7
   H+ + ATP + 4-Amino-5-phosphomethyl-2-methylpyrimidine <=> ADP + 4-Amino-2-methyl-5-diphosphomethylpyrimidine  (cytosol)